One subsystem of Results_151015_negative_control_0.25_iMM904_NADcorrected_1127_FTHFLm_YPD_g_m_n_c (tlawrence3/Tasmanian-Devil), a genome-scale metabolic model of Saccharomyces cerevisiae S288C: 6 reactions and 7 genes.
The model file names no subsystems; reactions are grouped by the subsystem or pathway that their identifiers have in BiGG, VMH, KEGG or MetaCyc, so a group may be only a fragment of its pathway.

1. Cystathione b lyase  peroxisomal, EC 4.4.1.8
   L_Cystathionine => L_Homocysteine + Pyruvate  (peroxisome)
   Genes: STR3

2. O-succinylhomoserine lyase (L-cysteine), EC 2.5.1.48
   L_Cysteine + O Succinyl L homoserine => L_Cystathionine + Succinate  (cytosol)

3. Adenosylhomocysteinase, EC 3.3.1.1
   S Adenosyl L homocysteine => Adenosine + L_Homocysteine  (cytosol)
   Genes: SAH1

4. Cystathionine beta synthase, EC 4.2.1.22
   L_Homocysteine + L_Serine => L_Cystathionine  (cytosol)
   Genes: CYS4

5. Homocysteine S-methyltransferase, EC 2.1.1, 2.1.1.10
   S Adenosyl L methionine + L_Homocysteine => S Adenosyl L homocysteine + L_Methionine  (cytosol)
   Genes: SAM4 or MHT1

6. Methionine adenosyltransferase, EC 2.5.1.6
   AMP + L_Methionine => S Adenosyl L methionine  (cytosol)
   Genes: SAM2 or SAM1

Genes: SAH1, STR3, CYS4, SAM4, MHT1, SAM2, SAM1

Subsystem: Methionine Metabolism